m9-EX_fer_e:2.91Context_Model (extrevaro/e-merlin): Alternate Carbon, Ascorbate and Aldarate Metabolism
Organism: Pseudomonas putida KT2440
4 reactions and 4 genes.
The model file names no subsystems; reactions are grouped by the subsystem or pathway that their identifiers have in BiGG, VMH, KEGG or MetaCyc, so a group may be only a fragment of its pathway.

- 2,5-diketo-D-gluconate + H+ + NADPH → 2-Dehydro-D-gluconate + NADP+ in the cytosol. 2 5 diketo D gluconate reductase, encoded by PP_2368.
- D-Galacturonate + H2O + NAD+ ⇌ D-Galactarate + 2 H+ + NADH in the cytosol. Galacturonate dehydrogenase, encoded by PP_1171.
- D-Glucuronate + H2O + NAD+ ⇌ D-Glucarate + 2 H+ + NADH in the cytosol. Glucoronate dehydrogenase, encoded by PP_1171.
- 2 5 Dioxopentanoate C5H5O4 + H2O + NADP+ ⇌ 2-Oxoglutarate + 2 H+ + NADPH in the cytosol. Ketoglutarate semialdehyde dehydrogenase, encoded by PP_1256 or PP_3602.